Glutathione metabolism in Escherichia coli B088
Subsystem of Escherichia_7 (cgj-tang/MAMBO_MCMC_run), a genome-scale metabolic model of Escherichia coli B088. It holds 9 reactions and 14 genes.
The model file names no subsystems; reactions are grouped by the subsystem or pathway that their identifiers have in BiGG, VMH, KEGG or MetaCyc, so a group may be only a fragment of its pathway.

- 2 H2O + ATP + 5-Oxoproline → ADP + Phosphate + L-Glutamate + H+ in the cytosol_0. 5 oxo L proline amidohydrolase ATP hydrolysing (EC 3.5.2.9), encoded by fig|550672.3.peg.3167.
- ATP + L-Glutamate + L-Cysteine → ADP + Phosphate + H+ + gamma-Glutamylcysteine in the cytosol_0. L-Glutamate:L-cysteine gamma-ligase (ADP-forming) (EC 6.3.2.2), encoded by fig|550672.3.peg.2892.
- ATP + Glycine + gamma-Glutamylcysteine → ADP + Phosphate + GSH + H+ in the cytosol_0. gamma-L-Glutamyl-L-cysteine:glycine ligase (ADP-forming) (EC 6.3.2.3), encoded by fig|550672.3.peg.3177.
- H2O + Glutathionylspermidine ⇌ GSH + Spermidine in the cytosol_0. gamma-L-Glutamyl-L-cysteinyl-glycine:spermidine amidase (EC 3.5.1.-, 3.5.1.78), encoded by fig|550672.3.peg.3237.
- H2O2 + 2 GSH → 2 H2O + Oxidized glutathione in the cytosol_0. Glutathione:hydrogen-peroxide oxidoreductase (EC 1.11.1.9), encoded by (fig|550672.3.peg.2555) or (fig|550672.3.peg.2555).
- NADP + 2 GSH ⇌ NADPH + H+ + Oxidized glutathione in the cytosol_0. glutathione:NADP+ oxidoreductase (EC 1.6.4.2, 1.8.1.7), encoded by fig|550672.3.peg.3545.
- H2O + GSH ⇌ L-Glutamate + Cys-Gly in the cytosol_0. glutathione gamma glutamylaminopeptidase (EC 2.3.2.2, 3.4.19.13), encoded by fig|550672.3.peg.3491.
- H2O + Cys-Gly ⇌ Glycine + L-Cysteine in the cytosol_0. L cysteinylglycine dipeptidase (EC 3.4.11.1, 3.4.11.2, 3.4.11.23), encoded by (fig|550672.3.peg.4438) or (fig|550672.3.peg.4608) or (fig|550672.3.peg.2119) or (fig|550672.3.peg.1210) or ((fig|550672.3.peg.4639) or (fig|550672.3.peg.1100)) or (fig|550672.3.peg.2252) or ((fig|550672.3.peg.4639) or (fig|550672.3.peg.1100)).
- ATP + GSH + Spermidine → ADP + Phosphate + H+ + Glutathionylspermidine in the cytosol_0. gamma-L-Glutamyl-L-cysteinyl-glycine:spermidine ligase (ADP-forming) (EC 6.3.1.8, 6.3.1.9), encoded by fig|550672.3.peg.3237.